tryptophan synthesis in Arabidopsis thaliana
Subsystem of Result_Arabidopsis_CoreModel (ankueken/SCC), a genome-scale metabolic model of Arabidopsis thaliana. It holds 6 reactions and 15 genes.

1. ANT synthase (ANTS_h), EC 4.1.3.27
   Chorismate + Glutamine -> H+, proton + Pyruvate + Glutamate + Anthranilate  (chloroplast)
   Genes: 2*(AT1G24807) and 2*(AT3G55870 or ASA1 [AT5G05730] or ASA2 [AT2G29690])

2. ANT PR-transferase (ANTPRT_h), EC 2.4.2.18
   5-Phosphoribosyl 1-pyrophosphate + Anthranilate -> H+, proton + Diphosphate, Pyrophosphate + 5-Phosphoribosyl-anthranilate  (chloroplast)
   Genes: TRP1 [AT5G17990]

3. Ind-GP synthase (IndGPS_h), EC 4.1.1.48
   H+, proton + 1-(2-Carboxyphenylamino)-1-deoxy-D-ribulose 5-phosphate -> H2O, water + CO2, carbon dioxide + Indole-glycerol 3-phosphate  (chloroplast)
   Genes: AT5G48220 or AT2G04400

4. Ind-GP lyase (IndGPL_h), EC 4.1.2.8
   Indole-glycerol 3-phosphate -> Glyceraldehyde 3-phosphate + Indole  (chloroplast)
   Genes: TSA1 [AT3G54640] or AT4G02610

5. Trp synthase (TrpS_h), EC 4.2.1.20, 4.2.1.222
   Serine + Indole -> H2O, water + Tryptophan  (chloroplast)
   Genes: TSA1 [AT3G54640] and (TSB2 [AT4G27070] or TSB1 [AT5G54810])

6. PR-ANT isomerase (PRANTI_h), EC 5.3.1.24
   5-Phosphoribosyl-anthranilate -> 1-(2-Carboxyphenylamino)-1-deoxy-D-ribulose 5-phosphate  (chloroplast)
   Genes: PAI2 [AT5G05590] or PAI3 [AT1G29410] or PAI1 [AT1G07780]

Genes: 2*, AT1G24807, AT3G55870, ASA1, ASA2, TRP1, PAI2, PAI3, PAI1, AT5G48220, AT2G04400, TSA1, AT4G02610, TSB2, TSB1